Ubiquinone and other terpenoid-quinone biosynthesis in Clostridioides difficile BI1
Subsystem of 699034.5 (emmamglass/PATHGENN), a genome-scale metabolic model of Clostridioides difficile BI1. It holds 16 reactions and 27 genes.
The model file names no subsystems; reactions are grouped by the subsystem or pathway that their identifiers have in BiGG, VMH, KEGG or MetaCyc, so a group may be only a fragment of its pathway.
The model names genes by KEGG entries, such as plp:Ple7327_2620. These are probably homologs, not this organism's own genes.

- delta-Tocopherol + S-Adenosyl-L-methionine → beta-Tocopherol + S-Adenosyl-homocysteine + H+ in the cytosol. RXN-2562 (EC 2.1.1.95), encoded by plp:Ple7327_2620 or syp:SYNPCC7002_A1791.
- 2-Polyprenyl-6-methoxy-1,4-benzoquinone + S-Adenosyl-L-methionine ⇌ 2-Polyprenyl-3-methyl-6-methoxy-1,4-benzoquinone + S-Adenosyl-homocysteine + H+ in the cytosol. R08774 (EC 2.1.1.201), encoded by abat:CFX1CAM_1193 or ppac:PAP_00210 or sali:L593_04045.
- 2dmmq7 + S-Adenosyl-L-methionine ⇌ mql7 + S-Adenosyl-homocysteine + H+ in the cytosol. S-Adenosyl-L-Methione:Demethylmenaquinone Methyltransferase (EC 2.1.1.163), encoded by abat:CFX1CAM_1193 or ppac:PAP_00210 or sali:L593_04045.
- Demethylmenaquinol + S-Adenosyl-L-methionine ⇌ Menaquinol + S-Adenosyl-homocysteine + H+ in the cytosol. S-adenosyl-L-methione:demethylmenaquinol methyltransferase (EC 2.1.1.163), encoded by abat:CFX1CAM_1193 or ppac:PAP_00210 or sali:L593_04045.
- 2-Octaprenyl-3-methyl-5-hydroxy-6-methoxy-1,4-benzoquinone + S-Adenosyl-L-methionine ⇌ Ubiquinone-8 + S-Adenosyl-homocysteine + 3 H+ in the cytosol. R05614 (EC 2.1.1.64), encoded by caci:CLOAM1842 or dmz:X794_02625 or abao:BEQ56_10890 or bsaf:BSL056_18985.
- 2-Octaprenyl-6-hydroxyphenol + S-Adenosyl-L-methionine ⇌ 2-Octaprenyl-6-methoxyphenol + S-Adenosyl-homocysteine + H+ in the cytosol. S-Adenosyl-L-Methionine:3-(All-Trans-Octaprenyl)Benzene-1,2-Diol 2-O-Methyltransferase (EC 2.1.1.222), encoded by caci:CLOAM1842 or dmz:X794_02625 or abao:BEQ56_10890 or bsaf:BSL056_18985.
- 3-Polyprenylcatechol + S-Adenosyl-L-methionine ⇌ 2-Polyprenyl-6-methoxyphenol + S-Adenosyl-homocysteine + H+ in the cytosol. S-Adenosyl-L-Methionine:3-Polyprenylcatechol 1-O-Methyltransferase; (EC 2.1.1.-, 2.1.1.222), encoded by caci:CLOAM1842 or dmz:X794_02625 or abao:BEQ56_10890 or bsaf:BSL056_18985.
- 2-Polyprenyl-3-methyl-5-hydroxy-6-methoxy-1,4-benzoquinone + S-Adenosyl-L-methionine ⇌ Q + S-Adenosyl-homocysteine in the cytosol. R08781 (EC 2.1.1.114, 2.1.1.64), encoded by caci:CLOAM1842 or dmz:X794_02625 or abao:BEQ56_10890 or bsaf:BSL056_18985.
- NADH + H+ + mql7 ⇌ NAD + Menaquinol in the cytosol. Nadh:Menaquinone Oxidoreductase (EC 1.6.5.2), encoded by dwd:DSCW_49790 or mhi:Mhar_2273 or dat:HRM2_16600 or dto:TOL2_C35980 or cdc:CD196_1330 or bbp:BBPR_1114 or rpj:N234_36945 or cdf:CD630_08100.
- gamma-Tocopherol + S-Adenosyl-L-methionine → Vitamin E + S-Adenosyl-homocysteine + H+ in the cytosol. S-adenosyl-L-methionine:gamma-tocopherol 5-O-methyltransferase (EC 2.1.1.95), encoded by plp:Ple7327_2620 or syp:SYNPCC7002_A1791.
- L-Tyrosine + 2-Oxoglutarate ⇌ p-hydroxyphenylpyruvate + L-Glutamate in the cytosol. Tyrosine Transaminase (EC 2.6.1.1, 2.6.1.5, 2.6.1.57), encoded by pdc:CDIF630_03092 or cdf:CD630_01070 or cdf:CD630_15490 or cdc:CD196_2223 or mdv:C5Q96_00430 or cdc:CD196_2064 or tep:TepRe1_2041 or cdf:CD630_13390.
- O2 + p-hydroxyphenylpyruvate → Homogentisate + CO2 in the cytosol. 4-Hydroxyphenylpyruvate-Dioxygenase-Rxn.E (EC 1.13.11.27), encoded by eta:ETA_15010.
- 2-Octaprenyl-6-methoxy-1,4-benzoquinone + S-Adenosyl-L-methionine → 2-Octaprenyl-3-methyl-6-methoxy-1,4-benzoquinone + S-Adenosyl-homocysteine + H+ in the cytosol. rxn03397_c (EC 2.1.1.201), encoded by abat:CFX1CAM_1193 or ppac:PAP_00210 or sali:L593_04045.
- Demethylphylloquinone + S-Adenosyl-L-methionine → Vitamin K1 + S-Adenosyl-homocysteine + H+ in the cytosol. rxn04674 (EC 2.1.1.163), encoded by abat:CFX1CAM_1193 or ppac:PAP_00210 or sali:L593_04045.
- 2-Polyprenylphenol + CO2 ⇌ 4-Hydroxy-3-polyprenylbenzoate + H+ in the cytosol. 4-hydroxy-3-polyprenylbenzoate carboxy-lyase (EC 4.1.1.-), encoded by din:Selin_2041.
- Pyruvate + 4-Hydroxybenzoate → Chorismate in the cytosol. chorismate pyruvate-lyase (4-hydroxybenzoate-forming) (EC 4.1.3.40), no gene assigned.

Genes: plp:Ple7327_2620, syp:SYNPCC7002_A1791, pdc:CDIF630_03092, cdf:CD630_01070, cdf:CD630_15490, cdc:CD196_2223, mdv:C5Q96_00430, cdc:CD196_2064, tep:TepRe1_2041, cdf:CD630_13390, abat:CFX1CAM_1193, ppac:PAP_00210, sali:L593_04045, dwd:DSCW_49790, mhi:Mhar_2273, dat:HRM2_16600, dto:TOL2_C35980, cdc:CD196_1330, bbp:BBPR_1114, rpj:N234_36945, cdf:CD630_08100, caci:CLOAM1842, dmz:X794_02625, abao:BEQ56_10890, bsaf:BSL056_18985, din:Selin_2041, eta:ETA_15010